Amino Sugar and Nucleotide Sugar Metabolism III (SMP0429707)

Organism: Anaerobiospirillum succiniciproducens DSM 6400
Category: Metabolite Pathway / Metabolic
Propagated by homology from SMP0000914

Summary:
The synthesis of amino sugars and nucleotide sugars starts with the phosphorylation of N-Acetylmuramic acid (MurNac) through its transport from the periplasmic space to the cytoplasm. Once in the cytoplasm, MurNac and water undergo a reversible reaction catalyzed by N-acetylmuramic acid 6-phosphate etherase, producing a D-lactic acid and N-Acetyl-D-Glucosamine 6-phosphate. This latter compound can also be introduced into the cytoplasm through a phosphorylating PTS permase in the inner membrane that allows for the transport of N-Acetyl-D-glucosamine from the periplasmic space. N-Acetyl-D-Glucosamine 6-phosphate can also be obtained from chitin dependent reactions. Chitin is hydrated through a bifunctional chitinase to produce chitobiose. This in turn gets hydrated by a beta-hexosaminidase to produce N-acetyl-D-glucosamine. The latter undergoes an atp dependent phosphorylation leading to the production of N-Acetyl-D-Glucosamine 6-phosphate. N-Acetyl-D-Glucosamine 6-phosphate is then be deacetylated in order to produce Glucosamine 6-phosphate through a N-acetylglucosamine-6-phosphate deacetylase. This compound can either be isomerized or deaminated into Beta-D-fructofuranose 6-phosphate through a glucosamine-fructose-6-phosphate aminotransferase and a glucosamine-6-phosphate deaminase respectively. Glucosamine 6-phosphate undergoes a reversible reaction to glucosamine 1 phosphate through a phosphoglucosamine mutase. This compound is then acetylated through a bifunctional protein glmU to produce a N-Acetyl glucosamine 1-phosphate. N-Acetyl glucosamine 1-phosphate enters the nucleotide sugar synthesis by reacting with UTP and hydrogen ion through a bifunctional protein glmU releasing pyrophosphate and a Uridine diphosphate-N-acetylglucosamine.This compound can either be isomerized into a UDP-N-acetyl-D-mannosamine or undergo a reaction with phosphoenolpyruvic acid through UDP-N-acetylglucosamine 1-carboxyvinyltransferase releasing a phosphate and a UDP-N-Acetyl-alpha-D-glucosamine-enolpyruvate. UDP-N-acetyl-D-mannosamine undergoes a NAD dependent dehydrogenation through a UDP-N-acetyl-D-mannosamine dehydrogenase, releasing NADH, a hydrogen ion and a UDP-N-Acetyl-alpha-D-mannosaminuronate, This compound is then used in the production of enterobacterial common antigens. UDP-N-Acetyl-alpha-D-glucosamine-enolpyruvate is reduced through a NADPH dependent UDP-N-acetylenolpyruvoylglucosamine reductase, releasing a NADP and a UDP-N-acetyl-alpha-D-muramate. This compound is involved in the D-glutamine and D-glutamate metabolism.